bin_101 (hariszaf/microbetag): Citric Acid Cycle
Organism: an organism or community that the file does not name
10 reactions and 10 genes.
The model file names no subsystems; reactions are grouped by the subsystem or pathway that their identifiers have in BiGG, VMH, KEGG or MetaCyc, so a group may be only a fragment of its pathway.

1. Aconitate hydratase (ACONT), EC 4.2.1.3
   Citrate <-> Isocitrate  (cytosol)
   Genes: bin_101_peg_1234 or bin_101_peg_474

2. Aconitase (half-reaction B, Isocitrate hydro-lyase) (ACONTb), EC 4.2.1.3
   Cis-Aconitate + H2O <-> Isocitrate  (cytosol)
   Genes: bin_101_peg_1234

3. Isocitrate dehydrogenase (NADP) (ICDHyr), EC 1.1.1.42
   Isocitrate + NADP+ <-> 2-Oxoglutarate + CO2 + NADPH  (cytosol)
   Genes: bin_101_peg_1235 or bin_101_peg_472

4. 2-Oxogluterate dehydrogenase (AKGDH), EC 1.2.1.52, 1.2.4.2, 1.8.1.4, 2.3.1.61
   2-Oxoglutarate + CoA + NAD+ -> CO2 + NADH + Succinyl-CoA  (cytosol)
   Genes: bin_101_peg_1933

5. Succinyl-CoA synthetase (ADP-forming) (SUCOAS), EC 6.2.1.5
   ATP + CoA + Succinate <-> ADP + Phosphate + Succinyl-CoA  (cytosol)
   Genes: bin_101_peg_1322 or (bin_101_peg_118 and bin_101_peg_1322)

6. Aconitase (half-reaction A, Citrate hydro-lyase) (ACONTa), EC 4.2.1.3
   Citrate <-> Cis-Aconitate + H2O  (cytosol)
   Genes: bin_101_peg_1234

7. Fumarate reductase (FRD2)
   Fumarate + Menaquinol 8 -> Menaquinone 8 + Succinate  (cytosol)
   Genes: bin_101_peg_895

8. Fumarate reductase (FRD3), EC 1.3.99.1
   2-Demethylmenaquinol 8 + Fumarate -> 2-Demethylmenaquinone 8 + Succinate  (cytosol)
   Genes: bin_101_peg_895

9. Fumarase (FUM), EC 4.2.1.2
   Fumarate + H2O <-> L-Malate  (cytosol)
   Genes: bin_101_peg_900 and bin_101_peg_901

10. Succinate dehydrogenase (SUCD1), EC 1.3.5.1
   FADH2 + Fumarate -> FAD + Succinate  (cytosol)
   Genes: bin_101_peg_895